Pathway: Pinene, camphor and geraniol degradation - Virgibacillus sp. SK37
KEGG pathway vir00907
Organism: Virgibacillus sp. SK37 (Prokaryotes > Bacteria > Bacilli > Virgibacillus)
Genes are placed on KEGG's reference pathway by orthology. The organism may not use every step.
Class: Metabolism > Metabolism of terpenoids and polyketides

## Reactions
3-Hydroxy-3-(4-methylpent-3-en-1-yl)glutaryl-CoA => 7-Methyl-3-oxo-6-octenoyl-CoA. 3-Hydroxy-3-(4-methylpent-3-en-1-yl)glutaryl-CoA <=> 7-Methyl-3-oxo-6-octenoyl-CoA + Acetate (R08090, EC 4.1.3.4). Catalysed by hydroxymethylglutaryl-CoA lyase: X953_18475.
7-Methyl-3-oxo-6-octenoyl-CoA => 5-Methylhex-4-enoyl-CoA. 7-Methyl-3-oxo-6-octenoyl-CoA + CoA <=> 5-Methylhex-4-enoyl-CoA + Acetyl-CoA (R08091, EC 2.3.1.16). Catalysed by acetyl-CoA acyltransferase: X953_02890, X953_13590.
5-Methyl-3-oxo-4-hexenoyl-CoA => 3-Methylcrotonyl-CoA. 5-Methyl-3-oxo-4-hexenoyl-CoA + CoA <=> 3-Methylcrotonyl-CoA + Acetyl-CoA (R08095, EC 2.3.1.16). Catalysed by acetyl-CoA acyltransferase: X953_02890, X953_13590.
